Valine, leucine and isoleucine biosynthesis in Kitasatospora setae (strain ATCC 33774 / DSM 43861 / JCM 3304 / KCC A-0304 / NBRC 14216 / KM-6054)
Subsystem of Path2Models BMID000000141454, a genome-scale metabolic model of Kitasatospora setae (strain ATCC 33774 / DSM 43861 / JCM 3304 / KCC A-0304 / NBRC 14216 / KM-6054). It holds 24 reactions and 31 genes.
The model assigns no subsystems; reactions are grouped by the KEGG pathway of their KEGG reaction, so a group may be only a fragment of its pathway. Arrows are two-way because the pipeline did not curate directions.

1. R03898 (MNXR15483_i), EC 4.2.1.35
   H2O + citraconate(2-) <=> D-erythro-3-methylmalate(2-)  (intracellular)
   Genes: KSE_51400 or KSE_51410

2. (2R,3S)-3-methylmalate:NAD+ oxidoreductase (MNXR14719_i), EC 1.1.1.85, 1.1.1.n5
   NADH(2-) + CO(2) + 2-oxobutanoate <=> D-erythro-3-methylmalate(2-) + NAD(+)  (intracellular)
   Genes: KSE_51240

3. L-Valine:NAD+ oxidoreductase(deaminating) (MNXR14818_i), EC 1.4.1.23, 1.4.1.9
   H(+) + NADH(2-) + NH4(+) + 3-methyl-2-oxobutanoate <=> L-valine zwitterion + H2O + NAD(+)  (intracellular)
   Genes: KSE_41600 or KSE_14640 or KSE_19320 or KSE_28220 or KSE_47640 or KSE_51250

4. 3-Isopropylmalate:NAD+ oxidoreductase (MNXR3132_i), EC 1.1.1.85
   H(+) + NADH(2-) + (2S)-2-isopropyl-3-oxosuccinate(2-) <=> NAD(+) + (2R,3S)-3-isopropylmalate(2-)  (intracellular)
   Genes: KSE_51240

5. 3-Isopropylmalate hydro-lyase (MNXR3133_i), EC 4.2.1.33
   (2R,3S)-3-isopropylmalate(2-) <=> 2-isopropylmaleate(2-) + H2O  (intracellular)
   Genes: KSE_51400 or KSE_51410 or MetaCyc_GJFD_5148_MONOMER or MetaCyc_GJFD_5149_MONOMER

6. 2-Isopropylmalate hydro-lyase (MNXR3134_i), EC 4.2.1.33
   (2S)-2-isopropylmalate(2-) <=> 2-isopropylmaleate(2-) + H2O  (intracellular)
   Genes: KSE_51400 or KSE_51410 or MetaCyc_GJFD_5148_MONOMER or MetaCyc_GJFD_5149_MONOMER

7. L-leucine:NAD+ oxidoreductase (deaminating) (MNXR5732_i), EC 1.4.1.9
   H(+) + NADH(2-) + NH4(+) + 4-methyl-2-oxopentanoate <=> L-leucine zwitterion + H2O + NAD(+)  (intracellular)
   Genes: KSE_14640 or KSE_28220 or KSE_51250

8. L-Leucine:2-oxoglutarate aminotransferase (MNXR31792_i), EC 2.6.1.42, 2.6.1.6, 2.6.1.67
   4-methyl-2-oxopentanoate + L-glutamate <=> L-leucine zwitterion + 2-oxoglutarate  (intracellular)
   Genes: KSE_14640 or KSE_28220 or KSE_51250 or MetaCyc_GJFD_2815_MONOMER or MetaCyc_GJFD_5128_MONOMER

9. L-Valine:2-oxoglutarate aminotransferase (MNXR32586_i), EC 2.6.1.42, 2.6.1.6
   3-methyl-2-oxobutanoate + L-glutamate <=> L-valine zwitterion + 2-oxoglutarate  (intracellular)
   Genes: KSE_14640 or KSE_28220 or KSE_51250 or KSE_19320 or KSE_41600 or KSE_47640 or MetaCyc_GJFD_2815_MONOMER or MetaCyc_GJFD_5128_MONOMER

10. L-Isoleucine:2-oxoglutarate aminotransferase (MNXR31743_i), EC 2.6.1.42, 2.6.1.67
   2-oxoglutarate + L-isoleucine zwitterion <=> (S)-3-methyl-2-oxovalerate + L-glutamate  (intracellular)
   Genes: KSE_14640 or KSE_28220 or KSE_51250 or MetaCyc_GJFD_2815_MONOMER or MetaCyc_GJFD_5128_MONOMER

11. (R)-2,3-Dihydroxy-3-methylpentanoate hydro-lyase (MNXR1536_i), EC 4.2.1.9
   H2O + (S)-3-methyl-2-oxovalerate <=> (2R,3R)-2,3-dihydroxy-3-methylpentanoate  (intracellular)
   Genes: KSE_33850 or MetaCyc_GJFD_3384_MONOMER

12. (R)-2,3-Dihydroxy-3-methylpentanoate:NADP+ oxidoreductase (isomerizing) (MNXR15892_i), EC 1.1.1.86
   H(+) + (R)-3-hydroxy-3-methyl-2-oxopentanoate + NADPH <=> (2R,3R)-2,3-dihydroxy-3-methylpentanoate + NADP(+)  (intracellular)
   Genes: KSE_51200

13. (R)-2,3-Dihydroxy-3-methylbutanoate:NADP+ oxidoreductase (isomerizing) (MNXR15675_i), EC 1.1.1.86
   H(+) + 3-hydroxy-3-methyl-2-oxobutanoate + NADPH <=> NADP(+) + 2,3-dihydroxy-3-methylbutanoate  (intracellular)
   Genes: KSE_51200

14. 2,3-Dihydroxy-3-methylbutanoate hydro-lyase (MNXR1535_i), EC 4.2.1.9
   2,3-dihydroxy-3-methylbutanoate <=> H2O + 3-methyl-2-oxobutanoate  (intracellular)
   Genes: KSE_33850 or MetaCyc_GJFD_3384_MONOMER

15. acetyl-CoA:3-methyl-2-oxobutanoate C-acetyltransferase (thioester-hydrolysing, carboxymethyl-forming) (MNXR3135_i), EC 2.3.3.13, 4.1.3.12
   H2O + acetyl-CoA(4-) + 3-methyl-2-oxobutanoate <=> H(+) + CoA + (2S)-2-isopropylmalate(2-)  (intracellular)
   Genes: KSE_25470 or KSE_51270 or MetaCyc_GJFD_2529_MONOMER or MetaCyc_GJFD_5130_MONOMER

16. L-Valine:pyruvate aminotransferase (MNXR5342_i), EC 2.6.1.66
   3-methyl-2-oxobutanoate + L-alanine zwitterion <=> L-valine zwitterion + pyruvate  (intracellular)
   Genes: KSE_19320 or KSE_47640 or KSE_14640 or KSE_28220 or KSE_41600 or KSE_51250

17. pyruvate:2-oxobutanoate acetaldehydetransferase (decarboxylating) (MNXR385_i), EC 2.2.1.6, 4.1.3.18
   H(+) + 2-oxobutanoate + pyruvate <=> (S)-2-hydroxy-2-ethyl-3-oxobutanoate + CO(2)  (intracellular)
   Genes: KSE_51180 or KSE_51190 or MetaCyc_GJFD_5120_MONOMER or MetaCyc_GJFD_5121_MONOMER

18. (S)-2-Aceto-2-hydroxybutanoate:NADP+ oxidoreductase (isomerizing) (MNXR15893_i), EC 1.1.1.86, 5.4.99.3
   (S)-2-hydroxy-2-ethyl-3-oxobutanoate <=> (R)-3-hydroxy-3-methyl-2-oxopentanoate  (intracellular)
   Genes: KSE_51200

19. pyruvate:pyruvate acetaldehydetransferase (decarboxylating) (MNXR392_i), EC 2.2.1.6, 4.1.3.18
   H(+) + 2 pyruvate <=> CO(2) + 2-acetyllactate  (intracellular)
   Genes: KSE_51180 or KSE_51190 or MetaCyc_GJFD_5120_MONOMER or MetaCyc_GJFD_5121_MONOMER

20. 2-Acetolactate methylmutase (MNXR6714_i), EC 1.1.1.86, 5.4.99.3
   3-hydroxy-3-methyl-2-oxobutanoate <=> 2-acetyllactate  (intracellular)
   Genes: KSE_51200

21. R01652 (MNXR3962_i), EC 1.1.1.85
   H(+) + (2S)-2-isopropyl-3-oxosuccinate(2-) <=> CO(2) + 4-methyl-2-oxopentanoate  (intracellular)
   Genes: KSE_51240

22. L-Isoleucine:NAD+ oxidoreductase(deaminating) (MNXR14982_i), EC 1.4.1.9
   H2O + L-isoleucine zwitterion + NAD(+) <=> H(+) + NADH(2-) + NH4(+) + (S)-3-methyl-2-oxovalerate  (intracellular)
   Genes: KSE_14640 or KSE_28220 or KSE_51250

23. L-threonine ammonia-lyase (2-oxobutanoate-forming) (MNXR5058_i), EC 4.3.1.19
   NH4(+) + 2-oxobutanoate <=> L-threonine zwitterion  (intracellular)
   Genes: KSE_09120 or KSE_09810 or KSE_33070 or KSE_47340 or MetaCyc_GJFD_3308_MONOMER or MetaCyc_GJFD_4736_MONOMER or MetaCyc_GJFD_5088_MONOMER

24. (R)-2-Methylmalate hydro-lyase (MNXR7636_i), EC 4.2.1.35
   H2O + citraconate(2-) <=> D-citramalate(2-)  (intracellular)
   Genes: KSE_51400 or KSE_51410

Genes: KSE_09120, KSE_09810, KSE_33070, KSE_47340, MetaCyc_GJFD_3308_MONOMER, MetaCyc_GJFD_4736_MONOMER, MetaCyc_GJFD_5088_MONOMER, KSE_14640, KSE_28220, KSE_51250, KSE_19320, KSE_41600, KSE_47640, MetaCyc_GJFD_2815_MONOMER, MetaCyc_GJFD_5128_MONOMER, KSE_51400, KSE_51410, KSE_51240, KSE_51200, MetaCyc_GJFD_5148_MONOMER, MetaCyc_GJFD_5149_MONOMER, KSE_25470, KSE_51270, MetaCyc_GJFD_2529_MONOMER, MetaCyc_GJFD_5130_MONOMER, KSE_33850, MetaCyc_GJFD_3384_MONOMER, KSE_51180, KSE_51190, MetaCyc_GJFD_5120_MONOMER, MetaCyc_GJFD_5121_MONOMER